Vitamin B12 metabolism in Blautia nov ERR1022340
Subsystem of AGORA2 Blautia nov ERR1022340, a genome-scale metabolic model of Blautia nov ERR1022340, version 2.01. It holds 25 reactions and 18 genes.

1. Cobinamide adenyltransferase (CBIAT), EC 2.5.1.17
   ATP + Cobinamide + H+ ⇌ Adenosyl cobinamide + triphosphate(5-)  (cytosol)
   Genes: ERR1022340.contigs.RAST.CDS.1001
   MetaNetX MNXR81868

2. Adenosyl cobinamide kinase (ADOCBIK), EC 2.7.1.156
   Adenosyl cobinamide + ATP → Adenosyl cobinamide phosphate + ADP + H+  (cytosol)
   Genes: ERR1022340.contigs.RAST.CDS.1171
   MetaNetX MNXR81559

3. Adenosyl cobinamide phosphate guanyltransferase (ACBIPGT), EC 2.7.1.156
   Adenosyl cobinamide phosphate + GTP + H+ → Adenosine-GDP-cobinamide + Diphosphate  (cytosol)
   Genes: ERR1022340.contigs.RAST.CDS.1171
   MetaNetX MNXR356

4. Adenosylcobalamin 5-phosphate synthase (ADOCBLS), EC 3.1.3.73
   Adenosine-GDP-cobinamide + N1-(alpha-D-ribosyl)-5,6-dimethylbenzimidazole → Adenosylcobalamin + GMP + H+  (cytosol)
   Genes: ERR1022340.contigs.RAST.CDS.1170
   MetaNetX MNXR81563

5. Adenosyl cobinamide kinase (GTP) (ADOCBIK2), EC 2.7.1.156
   Adenosyl cobinamide + GTP → Adenosyl cobinamide phosphate + GDP + H+  (cytosol)
   Genes: ERR1022340.contigs.RAST.CDS.1171
   MetaNetX MNXR85460

6. NADH cobIIalamin oxidoreductase (CBL2D), EC 1.16.1.4
   2 Cob(I)alamin + H+ + NAD+ ⇌ 2 Cob(II)alamin + NADH  (cytosol)
   Genes: ERR1022340.contigs.RAST.CDS.2506
   MetaNetX MNXR84736

7. precorrin-8X methylmutase (CPC8MM), EC 5.4.1.2
   cobalt-precorrin 8 ⇌ Cobyrinate  (cytosol)
   Genes: ERR1022340.contigs.RAST.CDS.1632
   MetaNetX MNXR82041

8. Oxygen Independent coproporphyrinogen-III oxidase (CPPPGO2), EC 1.3.99.22
   2 S-Adenosyl-L-methionine + Coproporphyrinogen III → 2 CO2 + 2 5-Deoxyadenosine + 2 L-methionine + Protoporphyrinogen IX  (cytosol)
   MetaNetX MNXR1273

9. cob(I)yrinic acid a,c-diamide adenosyltransferase (CYRDAAT), EC 2.5.1.17
   ATP + Cob(I)yrinate a,c diamide + H+ → Adenosyl cobyrinate diamide + triphosphate(5-)  (cytosol)
   Genes: ERR1022340.contigs.RAST.CDS.1001
   MetaNetX MNXR82082

10. adenosylcobyric acid synthase (glutamine-hydrolysing) (ADCYRS), EC 6.3.5.10
   Adenosyl cobyrinate diamide + 4 ATP + 4 L-glutamine + 4 H2O → adenosyl-cobyric acid + 4 ADP + 4 L-glutamate + 4 H+ + 4 phosphate  (cytosol)
   Genes: ERR1022340.contigs.RAST.CDS.1631
   MetaNetX MNXR81554

11. adenosylcobinamide-phosphate synthase (ADCPS1), EC 6.3.1.10
   adenosyl-cobyric acid + 1-Aminopropan-2-ol + ATP → Adenosyl cobinamide + ADP + H+ + phosphate  (cytosol)
   Genes: ERR1022340.contigs.RAST.CDS.1629
   MetaNetX MNXR81553

12. adenosylcobinamide-phosphate synthase (ADCPS2), EC 6.3.1.10
   adenosyl-cobyric acid + D-1-Aminopropan-2-ol O-phosphate + ATP → Adenosyl cobinamide phosphate + ADP + H+ + phosphate  (cytosol)
   Genes: ERR1022340.contigs.RAST.CDS.1629
   MetaNetX MNXR469

13. precorrin-3B C17-methyltransferase (PC17M), EC 2.1.1.131
   S-Adenosyl-L-methionine + Precorrin 3B → S-Adenosyl-L-homocysteine + 3 H+ + Precorrin 4  (cytosol)
   Genes: ERR1022340.contigs.RAST.CDS.1626
   MetaNetX MNXR4114

14. S adenosyl L methionine precorrin 1 C methyltransferase (P1CM)
   S-Adenosyl-L-methionine + Precorrin 1 ⇌ S-Adenosyl-L-homocysteine + dihydrosirohydrochlorin  (cytosol)
   Genes: ERR1022340.contigs.RAST.CDS.2933 or ERR1022340.contigs.RAST.CDS.2931
   MetaNetX MNXR6043

15. S adenosyl L methionine uroporphyrinogen III C methyltransferase (UPP3MT3)
   S-Adenosyl-L-methionine + Uroporphyrinogen III ⇌ S-Adenosyl-L-homocysteine + H+ + Precorrin 1  (cytosol)
   Genes: ERR1022340.contigs.RAST.CDS.2931 or ERR1022340.contigs.RAST.CDS.2933
   MetaNetX MNXR5475

16. precorrin-2 C20-methyltransferase (PC20M), EC 2.1.1.130
   S-Adenosyl-L-methionine + dihydrosirohydrochlorin → S-Adenosyl-L-homocysteine + H+ + Precorrin 3 A  (cytosol)
   Genes: ERR1022340.contigs.RAST.CDS.1638
   MetaNetX MNXR4115

17. precorrin-4 C11-methyltransferase (PC11M), EC 2.1.1.133
   S-Adenosyl-L-methionine + Precorrin 4 → S-Adenosyl-L-homocysteine + H+ + Precorrin 5  (cytosol)
   Genes: ERR1022340.contigs.RAST.CDS.1624
   MetaNetX MNXR4113

18. precorrin-8X methylmutase (PC8XM), EC 5.4.1.2
   H+ + Precorrin 8 → Hydrogenobyrinate  (cytosol)
   Genes: ERR1022340.contigs.RAST.CDS.1632
   MetaNetX MNXR83577

19. alpha-ribazole 5-phosphate phosphatase (RZ5PP), EC 3.1.3.-
   N1-(5-Phospho-alpha-D-ribosyl)-5,6-dimethylbenzimidazole + H2O → phosphate + N1-(alpha-D-ribosyl)-5,6-dimethylbenzimidazole  (cytosol)
   Genes: ERR1022340.contigs.RAST.CDS.2351 or ERR1022340.contigs.RAST.CDS.1168
   MetaNetX MNXR4671

20. sirohydrochlorin cobaltochelatase, irreversible (SHCHCC2), EC 4.99.1.3
   Co2+ + sirohydrochlorin → cobalt-precorrin 2 + H+  (cytosol)
   Genes: ERR1022340.contigs.RAST.CDS.840 or ERR1022340.contigs.RAST.CDS.839 or ERR1022340.contigs.RAST.CDS.1642
   MetaNetX MNXR85382

21. precorrin-2 C20-methyltransferase (CPC2MT), EC 2.1.1.130
   S-Adenosyl-L-methionine + cobalt-precorrin 2 → S-Adenosyl-L-homocysteine + cobalt-precorrin 3 + H+  (cytosol)
   Genes: ERR1022340.contigs.RAST.CDS.1638
   MetaNetX MNXR82029

22. precorrin-3B C17-methyltransferase (CPC3MT), EC 2.1.1.131
   S-Adenosyl-L-methionine + cobalt-precorrin 3 → S-Adenosyl-L-homocysteine + cobalt-precorrin 4  (cytosol)
   Genes: ERR1022340.contigs.RAST.CDS.1626
   MetaNetX MNXR68567

23. precorrin-4 C11-methyltransferase (CPC4MT), EC 2.1.1.133
   S-Adenosyl-L-methionine + cobalt-precorrin 4 → S-Adenosyl-L-homocysteine + cobalt-precorrin 5 + H+  (cytosol)
   Genes: ERR1022340.contigs.RAST.CDS.1624
   MetaNetX MNXR68568

24. sirohydrochlorin ferrochelatase (SHCHF), EC 2.1.1.107, 1.3.1.76, 4.99.1.4
   Fe2+ + sirohydrochlorin → 3 H+ + Siroheme  (cytosol)
   Genes: ERR1022340.contigs.RAST.CDS.2931
   MetaNetX MNXR69900

25. threonine-phosphate decarboxylase (THRPD), EC 4.1.1.81
   H+ + L-Threonine O-3-phosphate → D-1-Aminopropan-2-ol O-phosphate + CO2  (cytosol)
   Genes: ERR1022340.contigs.RAST.CDS.1630
   MetaNetX MNXR5061

Genes: ERR1022340.contigs.RAST.CDS.1171, ERR1022340.contigs.RAST.CDS.1629, ERR1022340.contigs.RAST.CDS.1631, ERR1022340.contigs.RAST.CDS.1170, ERR1022340.contigs.RAST.CDS.1001, ERR1022340.contigs.RAST.CDS.2506, ERR1022340.contigs.RAST.CDS.1638, ERR1022340.contigs.RAST.CDS.1626, ERR1022340.contigs.RAST.CDS.1624, ERR1022340.contigs.RAST.CDS.1632, ERR1022340.contigs.RAST.CDS.2933, ERR1022340.contigs.RAST.CDS.2931, ERR1022340.contigs.RAST.CDS.2351, ERR1022340.contigs.RAST.CDS.1168, ERR1022340.contigs.RAST.CDS.840, ERR1022340.contigs.RAST.CDS.839, ERR1022340.contigs.RAST.CDS.1642, ERR1022340.contigs.RAST.CDS.1630